AGORA2 Salmonella enterica subsp enterica serovar Kentucky str CVM29188: Glycolysis/gluconeogenesis
Organism: Salmonella enterica subsp enterica serovar Kentucky str CVM29188
38 reactions and 71 genes.

reaction | equation | compartment | EC | gene rule | PMID
6-phospho-beta-glucosidase | H2O + Salicin 6-phosphate -> 2-(Hydroxymethyl)phenol + D-Glucose 6-phosphate | cytosol | 3.2.1.86 | SEKA_RS18750 or WP_000078777.1 or WP_001230140.1_A or SEKA_RS28805 or WP_001230140.1_B or WP_001270471.1 | -
alpha-D-Glucose 6-phosphate ketol-isomerase | D-Glucose 6-phosphate <-> beta-D-glucose 6-phosphate | cytosol | 5.3.1.9 | WP_000790028.1 or SEKA_RS24265 | -
beta-D-Glucose 6-phosphate ketol-isomerase | beta-D-glucose 6-phosphate <-> D-Fructose 6-phosphate | cytosol | 5.3.1.9 | SEKA_RS24265 or WP_000790028.1 | -
Phosphofructokinase | ATP + D-Fructose 6-phosphate -> ADP + D-Fructose 1,6-bisphosphate + H+ | cytosol | 2.7.1.11 | 439842.1.1019_23.peg or 439842.1.3846_22.peg | -
Fructose-Bisphosphate Aldolase | D-Fructose 1,6-bisphosphate <-> Dihydroxyacetone phosphate + Glyceraldehyde 3-phosphate | cytosol | 4.1.2.13 | 439842.1.1945_4.peg or 439842.1.2806_5.peg or 439842.1.3563_5.peg | -
Triose-Phosphate Isomerase | Dihydroxyacetone phosphate <-> Glyceraldehyde 3-phosphate | cytosol | 5.3.1.1 | 439842.1.3866_45.peg | -
Glyceraldehyde-3-Phosphate Dehydrogenase | Glyceraldehyde 3-phosphate + NAD+ + phosphate <-> 3-Phospho-D-glyceroyl phosphate + H+ + NADH | cytosol | 1.2.1.12, 1.2.1.59 | - | -
Acylphosphatase | 3-Phospho-D-glyceroyl phosphate + H2O -> 3-Phospho-D-glycerate + H+ + phosphate | cytosol | 3.6.1.7 | SEKA_RS09675 | -
Phosphoglycerate Kinase | 3-Phospho-D-glycerate + ATP <-> 3-Phospho-D-glyceroyl phosphate + ADP | cytosol | 2.7.2.3 | 439842.1.2807_30.peg | -
Diphosphoglyceromutase | 3-Phospho-D-glyceroyl phosphate <-> 2,3-bisphosphonato-D-glycerate(5-) + H+ | cytosol | 5.4.2.4 | WP_000790547.1 or SEKA_RS14770 or SEKA_RS14655 | -
D-Glyceraldehyde-3-phosphate:NADP+ oxidoreductase(phosphorylating) | Glyceraldehyde 3-phosphate + NADP+ + phosphate <-> 3-Phospho-D-glyceroyl phosphate + H+ + NADPH | cytosol | 1.2.1.13, 1.2.1.59 | 439842.1.4301_12.peg | -
Phosphoglycerate Mutase | D-Glycerate 2-phosphate <-> 3-Phospho-D-glycerate | cytosol | 5.4.2.1, 5.4.2.11, 5.4.2.12 | 439842.1.4367_33.peg or 439842.1.496_33.peg | -
Fructose-Bisphosphatase | D-Fructose 1,6-bisphosphate + H2O -> D-Fructose 6-phosphate + phosphate | cytosol | 3.1.3.11 | 439842.1.2816_10.peg or 439842.1.3870_10.peg or 439842.1.4204_8.peg | -
Glucose-6-Phosphate Isomerase | D-Glucose 6-phosphate <-> D-Fructose 6-phosphate | cytosol | 5.3.1.9 | 439842.1.3996_27.peg | -
Phosphoglucomutase | D-Glucose 1-phosphate <-> D-Glucose 6-phosphate | cytosol | 5.4.2.2, 5.4.2.5, 5.4.2.8 | SEKA_RS08250 | -
Salicin 6 phosphate glucohydrolase | H2O + Salicin 6-phosphate -> 2-(Hydroxymethyl)phenol + beta-D-glucose 6-phosphate | cytosol | 3.2.1.86 | (WP_001230140.1_B or SEKA_RS28805 or WP_001230140.1_A or WP_000078777.1 or SEKA_RS18750 or WP_001270471.1) or (WP_001270471.1 or WP_001230140.1_A or SEKA_RS18750 or WP_000078777.1 or WP_001230140.1_B or SEKA_RS28805) | -
Arbutin 6-phosphate glucohydrolase | Arbutin 6-phosphate + H2O -> D-Glucose 6-phosphate + Hydroquinone | cytosol | 3.2.1.86 | WP_001270471.1 or WP_001230140.1_A or WP_000078777.1 or SEKA_RS18750 or WP_001230140.1_B or SEKA_RS28805 | -
Arbutin 6-phosphate glucohydrolase | Arbutin 6-phosphate + H2O -> beta-D-glucose 6-phosphate + Hydroquinone | cytosol | 3.2.1.86 | (WP_001270471.1 or SEKA_RS28805 or WP_001230140.1_B or SEKA_RS18750 or WP_000078777.1 or WP_001230140.1_A) or (WP_000078777.1 or SEKA_RS18750 or WP_001230140.1_A or SEKA_RS28805 or WP_001230140.1_B or WP_001270471.1) | -
alcohol dehydrogenase (ethanol) | Ethanol + NAD+ <-> Acetaldehyde + H+ + NADH | cytosol | 1.1.1.1, 1.1.1.71 | (WP_000152563.1 or SEKA_RS08810 or SEKA_RS11990 or WP_000864930.1 or WP_000645184.1 or SEKA_RS12865 or SEKA_RS25450) or (SEKA_RS11990 or SEKA_RS08810 or WP_000152563.1 or SEKA_RS25450 or WP_000645184.1 or SEKA_RS12865 or WP_000864930.1) | -
Aldehyde Dehydrogenase (Acetaldehyde, NAD) | Acetaldehyde + H2O + NAD+ -> Acetate + 2 H+ + NADH | cytosol | 1.2.1.3, 1.2.1.5 | WP_000183988.1 or WP_001075641.1 or WP_001097687.1 or WP_000153505.1 or SEKA_RS19140 | -
Acetyl Coenzyme A Synthetase | Acetate + ATP + CoA -> Acetyl-CoA + AMP + Diphosphate | cytosol | 6.2.1.1 | SEKA_RS24510 or WP_000083877.1 | -
pyruvate dehydrogenase (dihydrolipoamide) reversible | S-Acetyldihydrolipoamide + CoA <-> Acetyl-CoA + dihydrolipoamide | cytosol | 2.3.1.12 | SEKA_RS26720 | -
pyruvate dehydrogenase (dihydrolipoamide dehydrogenase) | dihydrolipoamide + NAD+ -> H+ + lipoamide + NADH | cytosol | 1.8.1.4 | SEKA_RS07590 or WP_000972967.1 | -
Thiamin diphosphate carboxylase | Acetaldehyde + Thiamine diphosphate <-> Hydroxy ethyl Thiamin diphosphate | cytosol | - | SEKA_RS16170 or SEKA_RS16170 | -
aldehyde dehydrogenase D glyceraldehyde NAD | D-Glyceraldehyde + H2O + NAD+ -> D-glycerate + 2 H+ + NADH | cytosol | - | SEKA_RS19140 or WP_000153505.1 or WP_001097687.1 or WP_001075641.1 or WP_000183988.1 | -
6-phospho-beta-glucosidase | 6-Phospho-beta-D-glucosyl-(1,4)-D-glucose + H2O -> D-Glucose 6-phosphate + D-glucose | cytosol | 3.2.1.86 | (WP_001270471.1 or WP_001230140.1_A or WP_000078777.1 or SEKA_RS18750 or WP_001230140.1_B or SEKA_RS28805) or (WP_000078777.1 or SEKA_RS18750 or WP_001230140.1_A or SEKA_RS28805 or WP_001230140.1_B or WP_001270471.1) | -
aldose 1-epimerase (glucose), reversible | beta D-glucose <-> D-glucose | cytosol | 5.1.3.3 | (WP_023166960.1 or SEKA_RS08555) or SEKA_RS08570 | -
Hexokinase (D-Glucose:ATP) | ATP + D-glucose -> ADP + D-Glucose 6-phosphate + H+ | cytosol | 2.7.1.1, 2.7.1.2 | SEKA_RS16160 or SEKA_RS09230 or WP_000170380.1 or WP_000032766.1 | -
Enolase | D-Glycerate 2-phosphate <-> H2O + Phosphoenolpyruvate | cytosol | 4.2.1.11 | 439842.1.2676_3.peg or 439842.1.83_3.peg | -
Pyruvate Kinase | ADP + H+ + Phosphoenolpyruvate -> ATP + Pyruvate | cytosol | 2.7.1.40 | 439842.1.1071_36.peg or 439842.1.1653_36.peg | -
L-Lactate Dehydrogenase | L-lactate + NAD+ <-> H+ + NADH + Pyruvate | cytosol | 1.1.1.27 | SEKA_RS21845 or SEKA_RS21845 | -
phosphoenolpyruvate synthase | ATP + H2O + Pyruvate -> AMP + 2 H+ + Phosphoenolpyruvate + phosphate | cytosol | 2.7.9.2 | WP_000069333.1 or SEKA_RS10930 | -
fructose-1-phosphate kinase | ATP + D-Fructose 1-phosphate -> ADP + D-Fructose 1,6-bisphosphate + H+ | cytosol | 2.7.1.56 | ((WP_000091249.1 or SEKA_RS15275) and unknown gene) or (WP_001049358.1 or SEKA_RS08560) | -
Glucose-1-phosphatase, irreversible | D-Glucose 1-phosphate + H2O -> D-glucose + phosphate | cytosol | - | WP_000965702.1 or SEKA_RS09825 | -
glucose-1-phosphate adenylyltransferase | ATP + D-Glucose 1-phosphate + H+ -> ADP alpha-D-glucoside(2-) + Diphosphate | cytosol | 2.7.7.27 | unknown gene and (SEKA_RS21090 or WP_000253997.1) | -
ATPD-glucose 6-phosphotransferase | ATP + beta D-glucose -> ADP + beta-D-glucose 6-phosphate + H+ | cytosol | 2.7.1.1 | SEKA_RS16160 or SEKA_RS09230 or WP_000170380.1 or WP_000032766.1 | -
3-Phospho-D-erythronate hydro-lyase | 3-Phospho-D-erythronate <-> H2O + Phosphoenol-4-deoxy-3-tetrulosonate | cytosol | - | WP_001255570.1 or SEKA_RS15675 | -
Phosphofructokinase | ATP + D-Tagatose 6-phosphate -> ADP + H+ + D-Tagatose 1,6-biphosphate | cytosol | 2.7.1.11 | ((WP_000091249.1 or SEKA_RS15275) and unknown gene) or SEKA_RS23565 or WP_000988256.1 or (SEKA_RS08560 or WP_001049358.1) | -

Genes: SEKA_RS18750, WP_000078777.1, WP_001230140.1_A, SEKA_RS28805, WP_001230140.1_B, WP_001270471.1, SEKA_RS24510, WP_000083877.1, SEKA_RS09675, WP_000152563.1, SEKA_RS08810, SEKA_RS11990, WP_000864930.1, WP_000645184.1, SEKA_RS12865, SEKA_RS25450, WP_000183988.1, WP_001075641.1, WP_001097687.1, WP_000153505.1, SEKA_RS19140, WP_000790547.1, SEKA_RS14770, SEKA_RS14655, 439842.1.2676_3.peg, 439842.1.83_3.peg, 439842.1.1945_4.peg, 439842.1.2806_5.peg, 439842.1.3563_5.peg, 439842.1.2816_10.peg, 439842.1.3870_10.peg, 439842.1.4204_8.peg, WP_000091249.1, SEKA_RS15275, WP_001049358.1, SEKA_RS08560, WP_000965702.1, SEKA_RS09825, WP_000790028.1, SEKA_RS24265, WP_023166960.1, SEKA_RS08555, SEKA_RS08570, 439842.1.4301_12.peg, SEKA_RS21090, WP_000253997.1, SEKA_RS16160, SEKA_RS09230, WP_000170380.1, WP_000032766.1, SEKA_RS21845, SEKA_RS26720, SEKA_RS07590, WP_000972967.1, WP_001255570.1, SEKA_RS15675, 439842.1.1019_23.peg, 439842.1.3846_22.peg, SEKA_RS23565, WP_000988256.1, 439842.1.3996_27.peg, 439842.1.2807_30.peg, 439842.1.4367_33.peg, 439842.1.496_33.peg, SEKA_RS08250, WP_000069333.1, SEKA_RS10930, 439842.1.1071_36.peg, 439842.1.1653_36.peg, SEKA_RS16170, 439842.1.3866_45.peg